Pathway: Shigellosis - Salmonella enterica subsp. enterica serovar Dublin
KEGG pathway sed05131
Organism: Salmonella enterica subsp. enterica serovar Dublin (Prokaryotes > Bacteria > Enterobacteria > Salmonella)
The steps and any description are KEGG's general ones. This genome's genes are matched to them by orthology.
Class: Human Diseases > Infectious disease: bacterial

## Interactions and regulation (reference wiring, genes placed by orthology)
- Key: -> activation, -| inhibition, => induced expression, =| repressed expression, --- binding, -+- dissociation, ..> indirect effect, -/- lost interaction, ... state change.
- SeD_A1167 [ipgD] -> 1-Phosphatidyl-1D-myo-inositol 5-phosphate

## Genes
- SeD_A1285: phase-1 flagellin [K02406]
- eprI (SeD_A1937): type III secretion apparatus needle protein [K03221]
- eprI (SeD_A3183): type III secretion apparatus needle protein [K03221]
- SeD_A0022: fimbrial subunit [K07345]
- SeD_A0026: fimbrial subunit [K07345]
- SeD_A0192: putative fimbrial subunit [K07345]
- SeD_A0371: fimbrial protein [K07345]
- SeD_A4018: protein LpfE [K07345]
- SeD_A4023: long polar fimbria protein A [K07345]
- SeD_A5004: putative major fimbrial subunit [K07345]
- SeD_A5008: putative fimbrial chaparone [K07345]
- SeD_A1167: inositol phosphate phosphatase SopB [K13085; EC 3.1.3.78]
- SeD_A3192: invasin A [K13284]
- SeD_A3195: invasin B [K13285]
- SeD_B0024: phosphothreonine lyase [K13450; EC 4.2.3.-]
- SeD_A3182: type III secretion system protein [K22487]
